One subsystem of ecoli (jotech/gapseq), a genome-scale metabolic model of an organism or community that the file does not name: 8 reactions and 10 genes.

reaction | equation | compartment | EC | gene rule | PMID
L-Asparagine amidohydrolase | H2O + L-Asparagine -> NH3 + L-Aspartate | cytosol | 3.5.1.38, 3.5.1.1 | NP_416527.1 or NP_416281.1 | -
L-Aspartate ammonia-lyase | L-Aspartate -> NH3 + Fumarate | cytosol | 4.3.1.1 | NP_416527.1 or NP_416128.1 or NP_416281.1 or NP_418562.4 | -
D-Glutamine amidohydrolase | H2O + D-Glutamine -> NH3 + D-Glutamate | cytosol | 3.5.1.38, 3.5.1.1 | NP_416527.1 or NP_416281.1 | -
glutamine synthetase, putative | NH3 + ATP + Undecaprenyl-diphospho-N-acetylmuramoyl-(N-acetylglucosamine)-L-alanyl-D-glutamyl-L-lysyl-D-alanyl-D-alanine -> Phosphate + H+ + ADP + Undecaprenyl-diphospho-N-acetylmuramoyl-(N-acetylglucosamine)-L-alanyl-D-glutaminyl-L-lysyl-D-alanyl-D-alanine | cytosol | 6.3.1.2 | NP_418306.1 | -
glutamine synthetase, putative | NH3 + ATP + Undecaprenyl-diphospho-N-acetylmuramoyl--N-acetylglucosamine-L-ala-D-glu-meso-2-6-diaminopimeloyl-D-ala-D-ala -> Phosphate + H+ + ADP + Undecaprenyl-diphospho-N-acetylmuramoyl-(N-acetylglucosamine)-L-alanyl-D-glutaminyl-meso-2,6-diaminopimeloyl-D-alanyl-D-alanine | cytosol | 6.3.1.2 | NP_418306.1 | -
L-Glutamate:NADP+ oxidoreductase (deaminating) | H2O + NADP + L-Glutamate <-> H+ + NH3 + NADPH + 2-Oxoglutarate | cytosol | 1.4.1.3, 1.4.1.4 | ((NP_416963.1 or NP_417363.2 or NP_417680.1) and NP_417679.2) or NP_416275.1 | -
L-Glutamate:ammonia ligase (ADP-forming) | NH3 + ATP + L-Glutamate -> Phosphate + H+ + ADP + L-Glutamine | cytosol | 6.3.1.2 | NP_418306.1 | -
L-Glutamine amidohydrolase | H2O + L-Glutamine -> NH3 + L-Glutamate | cytosol | 3.5.1.38, 3.5.1.1 | NP_416527.1 or NP_416281.1 | -

Genes: NP_416963.1, NP_417363.2, NP_417680.1, NP_417679.2, NP_416275.1, NP_418306.1, NP_416527.1, NP_416281.1, NP_416128.1, NP_418562.4

Subsystem: ammonia assimilation cycle III